Cardiolipin Biosynthesis CL(11:0/19:0/i-19:0/25:0) (SMP0185440)

Organism: Homo sapiens
Category: Metabolite Pathway / Metabolic

Description
Cardiolipin (CL) is an important component of the inner mitochondrial membrane where it constitutes about 20% of the total lipid composition. It is essential for the optimal function of numerous enzymes that are involved in mitochondrial energy metabolism (Wikipedia). Cardiolipin biosynthesis occurs mainly in the mitochondria, but there also exists an alternative synthesis route for CDP-diacylglycerol that takes place in the endoplasmic reticulum. This second route may supplement this pathway. All membrane-localized enzymes are coloured dark green in the image. First, dihydroxyacetone phosphate (or glycerone phosphate) from glycolysis is used by the cytosolic enzyme glycerol-3-phosphate dehydrogenase [NAD(+)] to synthesize sn-glycerol 3-phosphate. Second, the mitochondrial outer membrane enzyme glycerol-3-phosphate acyltransferase esterifies an acyl-group to the sn-1 position of sn-glycerol 3-phosphate to form 1-acyl-sn-glycerol 3-phosphate (lysophosphatidic acid or LPA). Third, the enzyme 1-acyl-sn-glycerol-3-phosphate acyltransferase converts LPA into phosphatidic acid (PA or 1,2-diacyl-sn-glycerol 3-phosphate) by esterifying an acyl-group to the sn-2 position of the glycerol backbone. PA is then transferred to the inner mitochondrial membrane to continue cardiolipin synthesis. Fourth, magnesium-dependent phosphatidate cytidylyltransferase catalyzes the conversion of PA into CDP-diacylglycerol. Fifth, CDP-diacylglycerol--glycerol-3-phosphate 3-phosphatidyltransferase synthesizes phosphatidylglycerophosphate (PGP). Sixth, phosphatidylglycerophosphatase and protein-tyrosine phosphatase dephosphorylates PGP to form phosphatidylglycerol (PG). Last, cardiolipin synthase catalyzes the synthesis of cardiolipin by transferring a phosphatidyl group from a second CDP-diacylglycerol to PG. It requires a divalent metal cation cofactor.

Reactions among these elements
1. Dihydroxyacetone phosphate + NADH => Glycerol 3-phosphate + NAD; catalyst: Glycerol-3-phosphate dehydrogenase [NAD(+)], cytoplasmic (GPD1)

Proteins
Glycerol-3-phosphate dehydrogenase [NAD(+)], cytoplasmic (GPD1, P21695); 1-Acyl-sn-glycerol-3-phosphate acyltransferase epsilon (AGPAT5, Q9NUQ2); Phosphatidate cytidylyltransferase 2 (CDS2, O95674); CDP-diacylglycerol--glycerol-3-phosphate 3-phosphatidyltransferase, mitochondrial (PGS1, Q32NB8); Phosphatidylglycerophosphatase and protein-tyrosine phosphatase 1 (PTPMT1, Q8WUK0); Glycerol-3-phosphate acyltransferase

Genes in the diagram
GPAM

Metabolites
Coenzyme A; Cytidine monophosphate; Cytidine triphosphate; Dihydroxyacetone phosphate; Glycerol 3-phosphate; Hydrogen Ion; NAD; NADH; Nonadecanoyl-CoA; PG(16:0/16:0); Phosphate; Pyrophosphate; Undecanoyl-CoA; Water

References
PMID 16678169, PMID 21173190, PMID 22409430, PMID 18238778, PMID 24549054, PMID 7772607, PMID 14702039, PMID 17974005